AGORA2 Bacteroides uniformis CL03T00C23: Alanine and aspartate metabolism
Organism: Bacteroides uniformis CL03T00C23
10 reactions and 14 genes.

1. 2-oxosuccinamate amidohydrolase (2OSAHL)
   2-Oxosuccinamate + Water <=> Ammonium + Oxaloacetate  (cytosol)
   Genes: HMPREF1072_RS11565

2. Aspartate Transaminase (ASPTA), EC 2.6.1.1
   2-Oxoglutarate + L-aspartate <=> L-glutamate + Oxaloacetate  (cytosol)
   Genes: 997889.3.2038.peg or 997889.3.3437.peg or 997889.3.864.peg

3. L-alanine dehydrogenase (ALAD_L), EC 1.4.1.1
   L-alanine + Water + Nicotinamide adenine dinucleotide => proton + Nicotinamide adenine dinucleotide - reduced + Ammonium + Pyruvate  (cytosol)
   Genes: 997889.3.107.peg

4. Alanine Racemase (ALAR), EC 5.1.1.1
   L-alanine <=> D-alanine  (cytosol)
   Genes: 997889.3.2315.peg

5. D-alanine--D-alanine ligase (EC 6.3.2.4) (ALAALA)
   2 D-alanine + ATP => ADP + D-Alanyl-D-alanine + proton + hydrogenphosphate  (cytosol)

6. Argininosuccinate Lyase (ARGSL), EC 4.3.2.1
   N(omega)-(L-Arginino)succinate <=> L-arginine + Fumarate  (cytosol)
   Genes: 997889.3.1929_26.peg or 997889.3.945_25.peg

7. Argininosuccinate Synthase (ARGSS), EC 6.3.4.5
   L-aspartate + ATP + L-citrulline => AMP + N(omega)-(L-Arginino)succinate + proton + Diphosphate  (cytosol)
   Genes: 997889.3.1957_23.peg

8. Asparagine Synthase (Glutamine-Hydrolysing) (ASNS1), EC 6.3.5.4
   L-aspartate + ATP + L-glutamine + Water => AMP + L-asparagine + L-glutamate + proton + Diphosphate  (cytosol)
   Genes: 997889.3.4064_11.peg or 997889.3.4144_11.peg

9. L-Asparagine Amidohydrolase / Cyanoamino Acid Metabolism / Nitrogen Metabolism Ec:3.5.1.1 Ec:3.5.1.38 (r0127)
   L-asparagine + Water => L-aspartate + Ammonium  (cytosol)
   Genes: 997889.3.2122_15.peg or 997889.3.4115_15.peg

10. asparagine synthetase (ASNS2), EC 6.3.1.1
   L-aspartate + ATP + Ammonium => AMP + L-asparagine + proton + Diphosphate  (cytosol)
   Genes: 997889.3.746.peg

Genes: HMPREF1072_RS11565, 997889.3.107.peg, 997889.3.2315.peg, 997889.3.1929_26.peg, 997889.3.945_25.peg, 997889.3.1957_23.peg, 997889.3.4064_11.peg, 997889.3.4144_11.peg, 997889.3.746.peg, 997889.3.2038.peg, 997889.3.3437.peg, 997889.3.864.peg, 997889.3.2122_15.peg, 997889.3.4115_15.peg